Phosphonate and phosphinate metabolism - Bacillus anthracis Ames
KEGG pathway ban00440
Organism: Bacillus anthracis Ames (Prokaryotes > Bacteria > Bacilli > Bacillus)
The steps and any description are KEGG's general ones. This genome's genes are matched to them by orthology.
Class: Metabolism > Metabolism of other amino acids

Natural products containing carbon-phosphorous bonds, so-called C-P compounds, are derivatives of phosphonate and phosphinate with substitution of alkyl group for hydrogen of phosphorus-hydrogen bonds. C-P compounds have been found in many organisms, but only protists and bacteria, mostly Actinobacteria, have biosynthetic capacity. A common reaction in the biosynthetic pathway is C-P bond forming reaction from phosphoenolpyruvate (PEP) to phosphonopyruvate (PnPy) catalyzed by PEP phosphomutase. 2-Aminoethylphosphonate (AEP) is the most abundant C-P compound in the natural world. AEP derivatives include phosphonoprotein, phosphonoglycan, and phosphonolipid. Other known C-P compounds are bioactive substances used in medicine (antibiotics) and agriculture (herbicide) such as fosfomycin, FR-33289, rhizocticin, and bialaphos.

Reactions
Phosphonoacetaldehyde => Acetaldehyde. Phosphonoacetaldehyde + H2O <=> Acetaldehyde + Orthophosphate (R00747, EC 3.11.1.1). Catalysed by phosphonoacetaldehyde hydrolase: phnX (BA_1340).
2-Aminoethylphosphonate => Phosphonoacetaldehyde. 2-Aminoethylphosphonate + Pyruvate <=> Phosphonoacetaldehyde + L-Alanine (R04152, EC 2.6.1.37). Catalysed by 2-aminoethylphosphonate-pyruvate transaminase: BA_1341.
